A KEGG organism pathway
Organism: Sinorhizobium meliloti SM11 (Prokaryotes > Bacteria > Alphaproteobacteria > Sinorhizobium)
Derived from the reference map by orthology, which does not show that the pathway is active here.

## Reactions
di-trans,poly-cis-Undecaprenyl diphosphate => di-trans,poly-cis-Undecaprenyl phosphate. di-trans,poly-cis-Undecaprenyl diphosphate + H2O <=> di-trans,poly-cis-Undecaprenyl phosphate + Orthophosphate (R05627, EC 3.6.1.27). Catalysed by undecaprenyl-diphosphatase: uppP (SM11_chr3805).

Name of this pathway: Teichoic acid biosynthesis - Sinorhizobium meliloti SM11
KEGG pathway smx00552
Class: Metabolism > Glycan biosynthesis and metabolism
